One subsystem of Path2Models BMID000000141123, a genome-scale metabolic model of Geobacillus sp. (strain C56-T3): 6 reactions and 1 gene.
The model assigns no subsystems; reactions are grouped by the KEGG pathway of their KEGG reaction, so a group may be only a fragment of its pathway. Arrows are two-way because the pipeline did not curate directions.

1. 4,5:9,10-diseco-3-hydroxy-5,9,17-trioxoandrosta-1(10),2-diene-4-oate hydrolase ( (2Z,4Z)-2-hydroxyhexa-2,4-dienoate-forming), EC 3.7.1.17
   H2O + 3-Hydroxy-5,9,17-trioxo-4,5:9,10-disecoandrosta-1(10),2-dien-4-oate <=> H(+) + 2-Hydroxy-cis-hex-2,4-dienoate + 9,17-dioxo-1,2,3,4,10,19-hexanorandrostan-5-oate  (intracellular)
   Genes: MetaCyc_GI2V_682_MONOMER
   KEGG R09883

2. 3,4-Dihydroxy-9,10-secoandrosta-1,3,5(10)-triene-9,17-dione:oxygen 4,5-oxidoreductase (decyclizing), EC 1.13.11.25
   H(+) + 3-Hydroxy-5,9,17-trioxo-4,5:9,10-disecoandrosta-1(10),2-dien-4-oate <=> 3,4-dihydroxy-9,10-secoandrosta-1,3,5(10)-triene-9,17-dione + dioxygen  (intracellular)
   KEGG R04597

3. 3-hydroxy-9,10-secoandrosta-1,3,5(10)-triene-9,17-dione,FMNH2:oxygen oxidoreductase, EC 1.14.14.12
   H(+) + H2O + 3,4-dihydroxy-9,10-secoandrosta-1,3,5(10)-triene-9,17-dione + flavin mononucleotide <=> FMNH2 + dioxygen + 3-hydroxy-9,10-secoandrosta-1,3,5(10)-triene-9,17-dione  (intracellular)
   KEGG R09819

4. R09885
   3-hydroxy-9,10-secoandrosta-1,3,5(10)-triene-9,17-dione <=> 9alpha-hydroxyandrosta-1,4-diene-3,17-dione  (intracellular)
   KEGG R09885

5. androsta-1,4-diene-3,17-dione,NADH:oxygen oxidoreductase (9alpha-hydroxylating), EC 1.14.13.142
   H2O + 9alpha-hydroxyandrosta-1,4-diene-3,17-dione + NAD(+) <=> H(+) + NADH(2-) + androsta-1,4-diene-3,17-dione + dioxygen  (intracellular)
   KEGG R09860

6. androstenedione:acceptor Delta1-oxidoreductase, EC 1.3.99.4
   androstenedione + an oxidized electron acceptor <=> AH2 + androsta-1,4-diene-3,17-dione  (intracellular)
   KEGG R09884

Subsystem: Steroid degradation